KBase model GCF_000015345.1: Pyrimidine metabolism
Organism: Dichelobacter nodosus VCS1703A
27 reactions and 26 genes.
The model file names no subsystems; reactions are grouped by the subsystem or pathway that their identifiers have in BiGG, VMH, KEGG or MetaCyc, so a group may be only a fragment of its pathway.

1. ATP:CMP phosphotransferase, EC 2.7.4.14, 2.7.4.25
   ATP + CMP + H+ ⇌ ADP + CDP  (cytosol)
   Genes: cmk [DNO_RS00530]

2. 2'-Deoxycytidine diphosphate:oxidized-thioredoxin 2'-oxidoreductase, EC 1.17.4.1
   CDP + trdrd → H2O + dCDP + trdox  (cytosol)
   Genes: DNO_RS02965 or DNO_RS02960

3. ATP:dCMP phosphotransferase, EC 2.7.4.14, 2.7.4.25
   ATP + H+ + dCMP ⇌ ADP + dCDP  (cytosol)
   Genes: cmk [DNO_RS00530]

4. NADPH:oxidized-thioredoxin oxidoreductase, EC 1.6.4.5, 1.8.1.9
   NADPH + H+ + trdox ⇌ NADP + trdrd  (cytosol)
   Genes: trxB [DNO_RS05420]

5. 2'-Deoxyuridine 5'-triphosphate:oxydized-thioredoxin 2'-oxidoreductase, EC 1.17.4.2
   CTP + trdrd → H2O + dCTP + trdox  (cytosol)
   Genes: nrdD [DNO_RS04490]

6. dCTP aminohydrolase, EC 3.5.4.13
   H2O + H+ + dCTP → NH3 + dUTP  (cytosol)
   Genes: dcd [DNO_RS02465]

7. dUTP nucleotidohydrolase, EC 3.6.1.19, 3.6.1.23
   H2O + dUTP → PPi + 2 H+ + dUMP  (cytosol)
   Genes: dut [DNO_RS04065]

8. 2'-Deoxyuridine 5'-monophosphate phosphohydrolase, EC 3.1.3.5
   H2O + dUMP → Phosphate + Deoxyuridine  (cytosol)
   Genes: surE [DNO_RS04720]

9. deoxyuridine:orthophosphate 2-deoxy-D-ribosyltransferase, EC 2.4.2.1, 2.4.2.23, 2.4.2.3
   Phosphate + Deoxyuridine ⇌ Uracil + deoxyribose-1-phosphate  (cytosol)
   Genes: deoD [DNO_RS03420]

10. uracil hydro-lyase (adding D-ribose 5-phosphate;pseudouridine-5'-phosphate-forming), EC 3.2.-.-, 4.2.1.70
   Uracil + ribose-5-phosphate → H2O + Pseudouridine 5'-phosphate  (cytosol)
   Genes: (truB [DNO_RS00125] and truA [DNO_RS03480]) or (rluD [DNO_RS06465] and DNO_RS02320 and DNO_RS04930 and DNO_RS02850 and DNO_RS01425)

11. UMP:diphosphate phospho-alpha-D-ribosyltransferase, EC 2.4.2.9
   Uracil + PRPP → PPi + H+ + UMP  (cytosol)
   Genes: upp [DNO_RS02860]

12. thymidine:phosphate deoxy-alpha-D-ribosyltransferase, EC 2.4.2.2, 2.4.2.4
   Phosphate + Thymidine ⇌ Thymine + deoxyribose-1-phosphate  (cytosol)
   Genes: deoA [DNO_RS04480]

13. 5,10-Methylenetetrahydrofolate:dUMP C-methyltransferase, EC 2.1.1.45
   5-10-Methylenetetrahydrofolate + dUMP → dTMP + Dihydrofolate  (cytosol)
   Genes: DNO_RS02775

14. ATP:dTMP phosphotransferase, EC 2.7.4.12, 2.7.4.13, 2.7.4.9
   ATP + H+ + dTMP ⇌ ADP + dTDP  (cytosol)
   Genes: tmk [DNO_RS05985]

15. 2'-Deoxyuridine 5'-triphosphate:oxydized-thioredoxin 2'-oxidoreductase, EC 1.17.4.2
   UTP + trdrd → H2O + dUTP + trdox  (cytosol)
   Genes: nrdD [DNO_RS04490]

16. 2'-Deoxyuridine 5'-diphosphate:oxidized-thioredoxin 2'-oxidoreductase, EC 1.17.4.1
   UDP + trdrd → H2O + dUDP + trdox  (cytosol)
   Genes: DNO_RS02965 or DNO_RS02960

17. Orotidine-5'-phosphate:diphosphate phospho-alpha-D-ribosyl-transferase, EC 2.4.2.10
   PRPP + Orotate → PPi + H+ + Orotidylic acid  (cytosol)
   Genes: pyrE [DNO_RS04530]

18. orotidine-5'-phosphate carboxy-lyase (UMP-forming), EC 4.1.1.23
   H+ + Orotidylic acid → CO2 + UMP  (cytosol)
   Genes: pyrF [DNO_RS02750]

19. (S)-Dihydroorotate amidohydrolase, EC 3.5.2.3
   H2O + S-Dihydroorotate ⇌ H+ + N-Carbamoyl-L-aspartate  (cytosol)
   Genes: pyrC [DNO_RS03205]

20. ITP:cytidine 5'-phosphotransferase, EC 2.7.1.48
   ITP + Cytidine ⇌ CMP + H+ + IDP  (cytosol)
   Genes: cmk [DNO_RS00530]

21. Carbamoyl-phosphate:L-aspartate carbamoyltransferase, EC 2.1.3.2
   L-Aspartate + Carbamoylphosphate → Phosphate + H+ + N-Carbamoyl-L-aspartate  (cytosol)
   Genes: pyrB [DNO_RS02375]

22. P1,P4-bis(5'-uridyl)-tetraphosphate uridylohydrolase, EC 3.6.1.17
   H2O + UppppU → UTP + H+ + UMP  (cytosol)
   Genes: DNO_RS06405

23. UTP:L-glutamine amido-ligase (ADP-forming), EC 6.3.4.2
   H2O + ATP + L-Glutamine + UTP ⇌ ADP + Phosphate + L-Glutamate + CTP + 2 H+  (cytosol)
   Genes: DNO_RS01745

24. UTP:ammonia ligase(ADP-forming), EC 6.3.4.2
   ATP + NH3 + UTP ⇌ ADP + Phosphate + CTP + 2 H+  (cytosol)
   Genes: DNO_RS01745

25. CTP aminohydrolase, EC 3.5.4.13
   H2O + CTP + H+ → NH3 + UTP  (cytosol)
   Genes: dcd [DNO_RS02465]

26. ATP:UDP phosphotransferase, EC 2.7.4.6
   ATP + UDP → ADP + UTP  (cytosol)

27. CTP diphosphohydrolase (diphosphate-forming), EC 3.6.1.-, 3.6.1.65, 3.6.1.8
   PPi + CMP + 2 H+ → H2O + CTP  (cytosol)

Genes: cmk, nrdD, pyrF, pyrE, pyrC, deoA, truB, truA, rluD, DNO_RS02320, DNO_RS04930, DNO_RS02850, DNO_RS01425, upp, DNO_RS01745, pyrB, DNO_RS06405, dcd, DNO_RS02965, DNO_RS02960, surE, deoD, dut, tmk, trxB, DNO_RS02775